Reactions with no subsystem in an organism that the file does not name (part 6 of 6)
Subsystem of ecMouseGEM (ecModels, model), a genome-scale metabolic model of an organism that the file does not name. It holds 3021 reactions and 3011 genes.

- → prot_Q9D665 in the cytosol. prot_Q9D665_exchange, encoded by Sdr42e1.
- → prot_Q9D687 in the cytosol. prot_Q9D687_exchange, encoded by Slc6a19.
- → prot_Q9D6D8 in the cytosol. prot_Q9D6D8_exchange, encoded by Ppil6.
- → prot_Q9D6H5 in the cytosol. prot_Q9D6H5_exchange, encoded by Zdhhc4.
- → prot_Q9D6J1 in the cytosol. prot_Q9D6J1_exchange, encoded by Cers4.
- → prot_Q9D6J5 in the cytosol. prot_Q9D6J5_exchange, encoded by Ndufb8.
- → prot_Q9D6J6 in the cytosol. prot_Q9D6J6_exchange, encoded by Ndufv2.
- → prot_Q9D6K9 in the cytosol. prot_Q9D6K9_exchange, encoded by Cers5.
- → prot_Q9D6L8 in the cytosol. prot_Q9D6L8_exchange, encoded by Ppil3.
- → prot_Q9D6N1 in the cytosol. prot_Q9D6N1_exchange, encoded by Car13.
- → prot_Q9D6R2 in the cytosol. prot_Q9D6R2_exchange, encoded by Idh3a.
- → prot_Q9D6Y7 in the cytosol. prot_Q9D6Y7_exchange, encoded by Msra.
- → prot_Q9D6Y9 in the cytosol. prot_Q9D6Y9_exchange, encoded by Gbe1.
- → prot_Q9D700 in the cytosol. prot_Q9D700_exchange, encoded by Dusp26.
- → prot_Q9D738 in the cytosol. prot_Q9D738_exchange, encoded by Asb12.
- → prot_Q9D787 in the cytosol. prot_Q9D787_exchange, encoded by Ppil2.
- → prot_Q9D799 in the cytosol. prot_Q9D799_exchange, encoded by Mtfmt.
- → prot_Q9D7B6 in the cytosol. prot_Q9D7B6_exchange, encoded by Acad8.
- → prot_Q9D7B7 in the cytosol. prot_Q9D7B7_exchange, encoded by Gpx8.
- → prot_Q9D7C9 in the cytosol. prot_Q9D7C9_exchange, encoded by Nmrk2.
- → prot_Q9D7G0 in the cytosol. prot_Q9D7G0_exchange, encoded by Prps1.
- → prot_Q9D7H3 in the cytosol. prot_Q9D7H3_exchange, encoded by RtcA [unknown_7].
- → prot_Q9D7I5 in the cytosol. prot_Q9D7I5_exchange, encoded by Lhpp.
- → prot_Q9D7I9 in the cytosol. prot_Q9D7I9_exchange, encoded by Tgm5.
- → prot_Q9D7M8 in the cytosol. prot_Q9D7M8_exchange, encoded by Polr2d.
- → prot_Q9D7Q1 in the cytosol. prot_Q9D7Q1_exchange, encoded by Chit1.
- → prot_Q9D7S1 in the cytosol. prot_Q9D7S1_exchange, encoded by Tmem54.
- → prot_Q9D7V9 in the cytosol. prot_Q9D7V9_exchange, encoded by Naaa.
- → prot_Q9D7X3 in the cytosol. prot_Q9D7X3_exchange, encoded by Dusp3.
- → prot_Q9D7X8 in the cytosol. prot_Q9D7X8_exchange, encoded by Ggct.
- → prot_Q9D816 in the cytosol. prot_Q9D816_exchange, encoded by Cyp2c55.
- → prot_Q9D819 in the cytosol. prot_Q9D819_exchange, encoded by Ppa1.
- → prot_Q9D826 in the cytosol. prot_Q9D826_exchange, encoded by Pipox.
- → prot_Q9D853 in the cytosol. prot_Q9D853_exchange, encoded by Eef1akmt2.
- → prot_Q9D855 in the cytosol. prot_Q9D855_exchange, encoded by Uqcrb.
- → prot_Q9D868 in the cytosol. prot_Q9D868_exchange, encoded by Ppih.
- → prot_Q9D892 in the cytosol. prot_Q9D892_exchange, encoded by Itpa.
- → prot_Q9D8B4 in the cytosol. prot_Q9D8B4_exchange, encoded by Ndufa11.
- → prot_Q9D8C3 in the cytosol. prot_Q9D8C3_exchange, encoded by Alg13.
- → prot_Q9D8V7 in the cytosol. prot_Q9D8V7_exchange, encoded by Sec11c.
- → prot_Q9D939 in the cytosol. prot_Q9D939_exchange, encoded by Sult1c1.
- → prot_Q9D958 in the cytosol. prot_Q9D958_exchange, encoded by Spcs1.
- → prot_Q9D964 in the cytosol. prot_Q9D964_exchange, encoded by Gatm.
- → prot_Q9D967 in the cytosol. prot_Q9D967_exchange, encoded by Mdp1.
- → prot_Q9D9D8 in the cytosol. prot_Q9D9D8_exchange, encoded by Dusp21.
- → prot_Q9D9M2 in the cytosol. prot_Q9D9M2_exchange, encoded by Usp12.
- → prot_Q9D9M5 in the cytosol. prot_Q9D9M5_exchange, encoded by Phospho2.
- → prot_Q9D9R0 in the cytosol. prot_Q9D9R0_exchange, encoded by Rnf125.
- → prot_Q9D9S3 in the cytosol. prot_Q9D9S3_exchange, encoded by Rwdd2a.
- → prot_Q9D9X6 in the cytosol. prot_Q9D9X6_exchange, encoded by Zswim2.
- → prot_Q9DA79 in the cytosol. prot_Q9DA79_exchange, encoded by Dpep3.
- → prot_Q9DAK4 in the cytosol. prot_Q9DAK4_exchange, encoded by Fabp12.
- → prot_Q9DAK9 in the cytosol. prot_Q9DAK9_exchange, encoded by Phpt1.
- → prot_Q9DAT5 in the cytosol. prot_Q9DAT5_exchange, encoded by Trmt1.
- → prot_Q9DAX2 in the cytosol. prot_Q9DAX2_exchange, encoded by Plpp2.
- → prot_Q9DB20 in the cytosol. prot_Q9DB20_exchange, encoded by Atp5o.
- → prot_Q9DB25 in the cytosol. prot_Q9DB25_exchange, encoded by Alg5.
- → prot_Q9DB30 in the cytosol. prot_Q9DB30_exchange, encoded by Phkg2.
- → prot_Q9DB32 in the cytosol. prot_Q9DB32_exchange, encoded by Haghl.
- → prot_Q9DB73 in the cytosol. prot_Q9DB73_exchange, encoded by Cyb5r1.
- → prot_Q9DB77 in the cytosol. prot_Q9DB77_exchange, encoded by Uqcrc2.
- → prot_Q9DB85 in the cytosol. prot_Q9DB85_exchange, encoded by Rrp8.
- → prot_Q9DBA8 in the cytosol. prot_Q9DBA8_exchange, encoded by Amdhd1.
- → prot_Q9DBB1 in the cytosol. prot_Q9DBB1_exchange, encoded by Dusp6.
- → prot_Q9DBB8 in the cytosol. prot_Q9DBB8_exchange, encoded by Dhdh.
- → prot_Q9DBC3 in the cytosol. prot_Q9DBC3_exchange, encoded by Cmtr1.
- → prot_Q9DBC7 in the cytosol. prot_Q9DBC7_exchange, encoded by Prkar1a.
- → prot_Q9DBD2 in the cytosol. prot_Q9DBD2_exchange, encoded by Marchf8.
- → prot_Q9DBE0 in the cytosol. prot_Q9DBE0_exchange, encoded by Csad.
- → prot_Q9DBE8 in the cytosol. prot_Q9DBE8_exchange, encoded by Alg2.
- → prot_Q9DBE9 in the cytosol. prot_Q9DBE9_exchange, encoded by Ftsj3.
- → prot_Q9DBF1 in the cytosol. prot_Q9DBF1_exchange, encoded by Aldh7a1.
- → prot_Q9DBG1 in the cytosol. prot_Q9DBG1_exchange, encoded by Cyp27a1.
- → prot_Q9DBG5 in the cytosol. prot_Q9DBG5_exchange, encoded by Plin3.
- → prot_Q9DBG6 in the cytosol. prot_Q9DBG6_exchange, encoded by Rpn2.
- → prot_Q9DBH0 in the cytosol. prot_Q9DBH0_exchange, encoded by Wwp2.
- → prot_Q9DBJ1 in the cytosol. prot_Q9DBJ1_exchange, encoded by Pgam1.
- → prot_Q9DBK0 in the cytosol. prot_Q9DBK0_exchange, encoded by Acot12.
- → prot_Q9DBL1 in the cytosol. prot_Q9DBL1_exchange, encoded by Acadsb.
- → prot_Q9DBL7 in the cytosol. prot_Q9DBL7_exchange, encoded by Coasy.
- → prot_Q9DBL9 in the cytosol. prot_Q9DBL9_exchange, encoded by Abhd5.
- → prot_Q9DBM0 in the cytosol. prot_Q9DBM0_exchange, encoded by Abcg8.
- → prot_Q9DBM2 in the cytosol. prot_Q9DBM2_exchange, encoded by Ehhadh.
- → prot_Q9DBP5 in the cytosol. prot_Q9DBP5_exchange, encoded by Cmpk1.
- → prot_Q9DBT5 in the cytosol. prot_Q9DBT5_exchange, encoded by Ampd2.
- → prot_Q9DBT9 in the cytosol. prot_Q9DBT9_exchange, encoded by Dmgdh.
- → prot_Q9DBU2 in the cytosol. prot_Q9DBU2_exchange, encoded by Naa60.
- → prot_Q9DBU3 in the cytosol. prot_Q9DBU3_exchange, encoded by Riok3.
- → prot_Q9DBW0 in the cytosol. prot_Q9DBW0_exchange, encoded by Cyp4v3.
- → prot_Q9DBX6 in the cytosol. prot_Q9DBX6_exchange, encoded by Cyp2s1.
- → prot_Q9DBY1 in the cytosol. prot_Q9DBY1_exchange, encoded by Syvn1.
- → prot_Q9DC28 in the cytosol. prot_Q9DC28_exchange, encoded by Csnk1d.
- → prot_Q9DC29 in the cytosol. prot_Q9DC29_exchange, encoded by Abcb6.
- → prot_Q9DC50 in the cytosol. prot_Q9DC50_exchange, encoded by Crot.
- → prot_Q9DC60 in the cytosol. prot_Q9DC60_exchange, encoded by Ubiad1.
- → prot_Q9DC61 in the cytosol. prot_Q9DC61_exchange, encoded by Inpp5e.
- → prot_Q9DC69 in the cytosol. prot_Q9DC69_exchange, encoded by Ndufa9.
- → prot_Q9DC70 in the cytosol. prot_Q9DC70_exchange, encoded by Ndufs7.
- → prot_Q9DCC4 in the cytosol. prot_Q9DCC4_exchange, encoded by Pycrl.
- → prot_Q9DCD0 in the cytosol. prot_Q9DCD0_exchange, encoded by Pgd.
- → prot_Q9DCJ5 in the cytosol. prot_Q9DCJ5_exchange, encoded by Ndufa8.
- → prot_Q9DCJ9 in the cytosol. prot_Q9DCJ9_exchange, encoded by Npl.
- → prot_Q9DCL4 in the cytosol. prot_Q9DCL4_exchange, encoded by Mettl15.
- → prot_Q9DCL8 in the cytosol. prot_Q9DCL8_exchange, encoded by Ppp1r2.
- → prot_Q9DCL9 in the cytosol. prot_Q9DCL9_exchange, encoded by Paics.
- → prot_Q9DCM2 in the cytosol. prot_Q9DCM2_exchange, encoded by Gstk1.
- → prot_Q9DCN1 in the cytosol. prot_Q9DCN1_exchange, encoded by Nudt12.
- → prot_Q9DCN2 in the cytosol. prot_Q9DCN2_exchange, encoded by Cyb5r3.
- → prot_Q9DCS3 in the cytosol. prot_Q9DCS3_exchange, encoded by Mecr.
- → prot_Q9DCS9 in the cytosol. prot_Q9DCS9_exchange, encoded by Ndufb10.
- → prot_Q9DCT2 in the cytosol. prot_Q9DCT2_exchange, encoded by Ndufs3.
- → prot_Q9DCU9 in the cytosol. prot_Q9DCU9_exchange, encoded by Hoga1.
- → prot_Q9DCV3 in the cytosol. prot_Q9DCV3_exchange, encoded by Dgat2.
- → prot_Q9DCW4 in the cytosol. prot_Q9DCW4_exchange, encoded by Etfb.
- → prot_Q9DCX2 in the cytosol. prot_Q9DCX2_exchange, encoded by Atp5h.
- → prot_Q9DCZ1 in the cytosol. prot_Q9DCZ1_exchange, encoded by Gmpr.
- → prot_Q9DD20 in the cytosol. prot_Q9DD20_exchange, encoded by Mettl7b.
- → prot_Q9EP69 in the cytosol. prot_Q9EP69_exchange, encoded by Sacm1l.
- → prot_Q9EP75 in the cytosol. prot_Q9EP75_exchange, encoded by Cyp4f14.
- → prot_Q9EP78 in the cytosol. prot_Q9EP78_exchange, encoded by Chst7.
- → prot_Q9EPA7 in the cytosol. prot_Q9EPA7_exchange, encoded by Nmnat1.
- → prot_Q9EPK5 in the cytosol. prot_Q9EPK5_exchange, encoded by Taz.
- → prot_Q9EPL0 in the cytosol. prot_Q9EPL0_exchange, encoded by Xylt2.
- → prot_Q9EPL9 in the cytosol. prot_Q9EPL9_exchange, encoded by Acox3.
- → prot_Q9EPR2 in the cytosol. prot_Q9EPR2_exchange, encoded by Pla2g12a.
- → prot_Q9EPS3 in the cytosol. prot_Q9EPS3_exchange, encoded by Glce.
- → prot_Q9EPU5 in the cytosol. prot_Q9EPU5_exchange, encoded by Tnfrsf21.
- → prot_Q9EPW0 in the cytosol. prot_Q9EPW0_exchange, encoded by Inpp4a.
- → prot_Q9EQ06 in the cytosol. prot_Q9EQ06_exchange, encoded by Hsd17b11.
- → prot_Q9EQ20 in the cytosol. prot_Q9EQ20_exchange, encoded by Aldh6a1.
- → prot_Q9EQ28 in the cytosol. prot_Q9EQ28_exchange, encoded by Pold3.
- → prot_Q9EQC0 in the cytosol. prot_Q9EQC0_exchange, encoded by Chst1.
- → prot_Q9EQC1 in the cytosol. prot_Q9EQC1_exchange, encoded by Hsd3b7.
- → prot_Q9EQC4 in the cytosol. prot_Q9EQC4_exchange, encoded by Elovl4.
- → prot_Q9EQF5 in the cytosol. prot_Q9EQF5_exchange, encoded by Dpys.
- → prot_Q9EQG9 in the cytosol. prot_Q9EQG9_exchange, encoded by Cert1.
- → prot_Q9EQH7 in the cytosol. prot_Q9EQH7_exchange, encoded by Ndst3.
- → prot_Q9EQK7 in the cytosol. prot_Q9EQK7_exchange, encoded by Icmt.
- → prot_Q9EQQ0 in the cytosol. prot_Q9EQQ0_exchange, encoded by Suv39h2.
- → prot_Q9EQQ9 in the cytosol. prot_Q9EQQ9_exchange, encoded by Oga.
- → prot_Q9EQW8 in the cytosol. prot_Q9EQW8_exchange, encoded by Ndst4.
- → prot_Q9EQY0 in the cytosol. prot_Q9EQY0_exchange, encoded by Ern1.
- → prot_Q9ER35 in the cytosol. prot_Q9ER35_exchange, encoded by Fn3k.
- → prot_Q9ER72 in the cytosol. prot_Q9ER72_exchange, encoded by Cars.
- → prot_Q9ERE3 in the cytosol. prot_Q9ERE3_exchange, encoded by Sgk3.
- → prot_Q9ERH7 in the cytosol. prot_Q9ERH7_exchange, encoded by Hipk3.
- → prot_Q9ERI6 in the cytosol. prot_Q9ERI6_exchange, encoded by Pan2.
- → prot_Q9ERK0 in the cytosol. prot_Q9ERK0_exchange, encoded by Ripk4.
- → prot_Q9ERL9 in the cytosol. prot_Q9ERL9_exchange, encoded by Gucy1a1.
- → prot_Q9ERQ8 in the cytosol. prot_Q9ERQ8_exchange, encoded by Car7.
- → prot_Q9ERS2 in the cytosol. prot_Q9ERS2_exchange, encoded by Ndufa13.
- → prot_Q9ERT9 in the cytosol. prot_Q9ERT9_exchange, encoded by Ppp1r1a.
- → prot_Q9ERU9 in the cytosol. prot_Q9ERU9_exchange, encoded by Ranbp2.
- → prot_Q9ERV1 in the cytosol. prot_Q9ERV1_exchange, encoded by Mkrn2.
- → prot_Q9ES00 in the cytosol. prot_Q9ES00_exchange, encoded by Ube4b.
- → prot_Q9ES34 in the cytosol. prot_Q9ES34_exchange, encoded by Ube3b.
- → prot_Q9ES52 in the cytosol. prot_Q9ES52_exchange, encoded by Inpp5d.
- → prot_Q9ES63 in the cytosol. prot_Q9ES63_exchange, encoded by Usp29.
- → prot_Q9ES70 in the cytosol. prot_Q9ES70_exchange, encoded by Nek6.
- → prot_Q9ES74 in the cytosol. prot_Q9ES74_exchange, encoded by Nek7.
- → prot_Q9ES89 in the cytosol. prot_Q9ES89_exchange, encoded by Extl2.
- → prot_Q9ESG4 in the cytosol. prot_Q9ESG4_exchange, encoded by Cltrn.
- → prot_Q9ESG8 in the cytosol. prot_Q9ESG8_exchange, encoded by Zdhhc16.
- → prot_Q9ESG9 in the cytosol. prot_Q9ESG9_exchange, encoded by Pkmyt1.
- → prot_Q9ESL4 in the cytosol. prot_Q9ESL4_exchange, encoded by Map3k20.
- → prot_Q9ESM6 in the cytosol. prot_Q9ESM6_exchange, encoded by Gdpd2.
- → prot_Q9ESS0 in the cytosol. prot_Q9ESS0_exchange, encoded by Dusp10.
- → prot_Q9ESW4 in the cytosol. prot_Q9ESW4_exchange, encoded by Agk.
- → prot_Q9ET01 in the cytosol. prot_Q9ET01_exchange, encoded by Pygl.
- → prot_Q9JHC0 in the cytosol. prot_Q9JHC0_exchange, encoded by Gpx2.
- → prot_Q9JHD1 in the cytosol. prot_Q9JHD1_exchange, encoded by Kat2b.
- → prot_Q9JHD2 in the cytosol. prot_Q9JHD2_exchange, encoded by Kat2a.
- → prot_Q9JHE3 in the cytosol. prot_Q9JHE3_exchange, encoded by Asah2.
- → prot_Q9JHE4 in the cytosol. prot_Q9JHE4_exchange, encoded by Gal3st1.
- → prot_Q9JHF7 in the cytosol. prot_Q9JHF7_exchange, encoded by Hpgds.
- → prot_Q9JHG1 in the cytosol. prot_Q9JHG1_exchange, encoded by Pigp.
- → prot_Q9JHG7 in the cytosol. prot_Q9JHG7_exchange, encoded by Pik3cg.
- → prot_Q9JHI5 in the cytosol. prot_Q9JHI5_exchange, encoded by Ivd.
- → prot_Q9JHI9 in the cytosol. prot_Q9JHI9_exchange, encoded by Slc39a1.
- → prot_Q9JHN8 in the cytosol. prot_Q9JHN8_exchange, encoded by Stk19.
- → prot_Q9JHU3 in the cytosol. prot_Q9JHU3_exchange, encoded by Cdk20.
- → prot_Q9JHU9 in the cytosol. prot_Q9JHU9_exchange, encoded by Isyna1.
- → prot_Q9JHW2 in the cytosol. prot_Q9JHW2_exchange, encoded by Nit2.
- → prot_Q9JHW9 in the cytosol. prot_Q9JHW9_exchange, encoded by Aldh1a3.
- → prot_Q9JHX6 in the cytosol. prot_Q9JHX6_exchange, encoded by Allc.
- → prot_Q9JI11 in the cytosol. prot_Q9JI11_exchange, encoded by Stk4.
- → prot_Q9JI46 in the cytosol. prot_Q9JI46_exchange, encoded by Nudt3.
- → prot_Q9JI60 in the cytosol. prot_Q9JI60_exchange, encoded by Lrat.
- → prot_Q9JI67 in the cytosol. prot_Q9JI67_exchange, encoded by B3galt5.
- → prot_Q9JI75 in the cytosol. prot_Q9JI75_exchange, encoded by Nqo2.
- → prot_Q9JI78 in the cytosol. prot_Q9JI78_exchange, encoded by Ngly1.
- → prot_Q9JI90 in the cytosol. prot_Q9JI90_exchange, encoded by Rnf14.
- → prot_Q9JI99 in the cytosol. prot_Q9JI99_exchange, encoded by Sgpp1.
- → prot_Q9JIA7 in the cytosol. prot_Q9JIA7_exchange, encoded by Sphk2.
- → prot_Q9JIF0 in the cytosol. prot_Q9JIF0_exchange, encoded by Prmt1.
- → prot_Q9JIH2 in the cytosol. prot_Q9JIH2_exchange, encoded by Nup50.
- → prot_Q9JII1 in the cytosol. prot_Q9JII1_exchange, encoded by Inpp5e.
- → prot_Q9JII6 in the cytosol. prot_Q9JII6_exchange, encoded by Akr1a1.
- → prot_Q9JIW4 in the cytosol. prot_Q9JIW4_exchange, encoded by Polm.
- → prot_Q9JIX9 in the cytosol. prot_Q9JIX9_exchange, encoded by Fastk.
- → prot_Q9JIY2 in the cytosol. prot_Q9JIY2_exchange, encoded by Cbll1.
- → prot_Q9JIY7 in the cytosol. prot_Q9JIY7_exchange, encoded by Nat8.
- → prot_Q9JJ04 in the cytosol. prot_Q9JJ04_exchange, encoded by B4galt4.
- → prot_Q9JJ06 in the cytosol. prot_Q9JJ06_exchange, encoded by C1galt1.
- → prot_Q9JJ61 in the cytosol. prot_Q9JJ61_exchange, encoded by Galnt16.
- → prot_Q9JJ78 in the cytosol. prot_Q9JJ78_exchange, encoded by Pbk.
- → prot_Q9JJE7 in the cytosol. prot_Q9JJE7_exchange, encoded by Fads3.
- → prot_Q9JJI6 in the cytosol. prot_Q9JJI6_exchange, encoded by Pigo.
- → prot_Q9JJJ7 in the cytosol. prot_Q9JJJ7_exchange, encoded by Porcn.
- → prot_Q9JJN0 in the cytosol. prot_Q9JJN0_exchange, encoded by Polh.
- → prot_Q9JJN4 in the cytosol. prot_Q9JJN4_exchange, encoded by Oxct2a.
- → prot_Q9JJQ0 in the cytosol. prot_Q9JJQ0_exchange, encoded by Pigb.
- → prot_Q9JJS6 in the cytosol. prot_Q9JJS6_exchange, encoded by Bco1.
- → prot_Q9JJT0 in the cytosol. prot_Q9JJT0_exchange, encoded by Rcl1.
- → prot_Q9JJX8 in the cytosol. prot_Q9JJX8_exchange, encoded by Stk32b.
- → prot_Q9JJY3 in the cytosol. prot_Q9JJY3_exchange, encoded by Smpd3.
- → prot_Q9JJZ4 in the cytosol. prot_Q9JJZ4_exchange, encoded by Ube2j1.
- → prot_Q9JK38 in the cytosol. prot_Q9JK38_exchange, encoded by Gnpnat1.
- → prot_Q9JK42 in the cytosol. prot_Q9JK42_exchange, encoded by Pdk2.
- → prot_Q9JK48 in the cytosol. prot_Q9JK48_exchange, encoded by Sh3glb1.
- → prot_Q9JKJ9 in the cytosol. prot_Q9JKJ9_exchange, encoded by Cyp39a1.
- → prot_Q9JKK8 in the cytosol. prot_Q9JKK8_exchange, encoded by Atr.
- → prot_Q9JKP7 in the cytosol. prot_Q9JKP7_exchange, encoded by Pole3.
- → prot_Q9JKV2 in the cytosol. prot_Q9JKV2_exchange, encoded by Cilk1.
- → prot_Q9JKV7 in the cytosol. prot_Q9JKV7_exchange, encoded by Extl1.
- → prot_Q9JKX6 in the cytosol. prot_Q9JKX6_exchange, encoded by Nudt5.
- → prot_Q9JL19 in the cytosol. prot_Q9JL19_exchange, encoded by Ncoa6.
- → prot_Q9JL27 in the cytosol. prot_Q9JL27_exchange, encoded by Fut2.
- → prot_Q9JL56 in the cytosol. prot_Q9JL56_exchange, encoded by Gde1.
- → prot_Q9JLB4 in the cytosol. prot_Q9JLB4_exchange, encoded by Cubn.
- → prot_Q9JLF6 in the cytosol. prot_Q9JLF6_exchange, encoded by Tgm1.
- → prot_Q9JLI6 in the cytosol. prot_Q9JLI6_exchange, encoded by Scly.
- → prot_Q9JLJ2 in the cytosol. prot_Q9JLJ2_exchange, encoded by Aldh9a1.
- → prot_Q9JLJ4 in the cytosol. prot_Q9JLJ4_exchange, encoded by Elovl2.
- → prot_Q9JLJ5 in the cytosol. prot_Q9JLJ5_exchange, encoded by Elovl1.
- → prot_Q9JLM8 in the cytosol. prot_Q9JLM8_exchange, encoded by Dclk1.
- → prot_Q9JLT2 in the cytosol. prot_Q9JLT2_exchange, encoded by Treh.
- → prot_Q9JLT4 in the cytosol. prot_Q9JLT4_exchange, encoded by Txnrd2.
- → prot_Q9JLV6 in the cytosol. prot_Q9JLV6_exchange, encoded by Pnkp.
- → prot_Q9JLY7 in the cytosol. prot_Q9JLY7_exchange, encoded by Dusp14.
- → prot_Q9JLZ3 in the cytosol. prot_Q9JLZ3_exchange, encoded by Auh.
- → prot_Q9JM14 in the cytosol. prot_Q9JM14_exchange, encoded by Nt5c.
- → prot_Q9JM51 in the cytosol. prot_Q9JM51_exchange, encoded by Ptges.
- → prot_Q9JM52 in the cytosol. prot_Q9JM52_exchange, encoded by Mink1.
- → prot_Q9JM95 in the cytosol. prot_Q9JM95_exchange, encoded by St6galnac6.
- → prot_Q9JMA1 in the cytosol. prot_Q9JMA1_exchange, encoded by Usp14.
- → prot_Q9JMA2 in the cytosol. prot_Q9JMA2_exchange, encoded by Qtrt1.
- → prot_Q9JMA9 in the cytosol. prot_Q9JMA9_exchange, encoded by Slc6a14.
- → prot_Q9JME2 in the cytosol. prot_Q9JME2_exchange, encoded by Chst11.
- → prot_Q9JMF7 in the cytosol. prot_Q9JMF7_exchange, encoded by Dolpp1.
- → prot_Q9JMG2 in the cytosol. prot_Q9JMG2_exchange, encoded by C1galt1c1.
- → prot_Q9JMH3 in the cytosol. prot_Q9JMH3_exchange, encoded by Neu2.
- → prot_Q9JMH6 in the cytosol. prot_Q9JMH6_exchange, encoded by Txnrd1.
- → prot_Q9JMH7 in the cytosol. prot_Q9JMH7_exchange, encoded by Neu3.
- → prot_Q9JMK0 in the cytosol. prot_Q9JMK0_exchange, encoded by B4galt5.
- → prot_Q9JMK2 in the cytosol. prot_Q9JMK2_exchange, encoded by Csnk1e.
- → prot_Q9NYQ2 in the cytosol. prot_Q9NYQ2_exchange, encoded by Hao2.
- → prot_Q9QUG2 in the cytosol. prot_Q9QUG2_exchange, encoded by Polk.
- → prot_Q9QUJ0 in the cytosol. prot_Q9QUJ0_exchange, encoded by Hcst.
- → prot_Q9QUJ7 in the cytosol. prot_Q9QUJ7_exchange, encoded by Acsl4.
- → prot_Q9QUK0 in the cytosol. prot_Q9QUK0_exchange, encoded by Cdkl2.
- → prot_Q9QUL3 in the cytosol. prot_Q9QUL3_exchange, encoded by Pla2g2e.
- → prot_Q9QUP4 in the cytosol. prot_Q9QUP4_exchange, encoded by Chst5.
- → prot_Q9QUR6 in the cytosol. prot_Q9QUR6_exchange, encoded by Prep.
- → prot_Q9QUR7 in the cytosol. prot_Q9QUR7_exchange, encoded by Pin1.
- → prot_Q9QVP9 in the cytosol. prot_Q9QVP9_exchange, encoded by Ptk2b.
- → prot_Q9QWG7 in the cytosol. prot_Q9QWG7_exchange, encoded by Sult1b1.
- → prot_Q9QWR8 in the cytosol. prot_Q9QWR8_exchange, encoded by Naga.
- → prot_Q9QWZ1 in the cytosol. prot_Q9QWZ1_exchange, encoded by Rad1.
- → prot_Q9QX60 in the cytosol. prot_Q9QX60_exchange, encoded by Dguok.
- → prot_Q9QXA6 in the cytosol. prot_Q9QXA6_exchange, encoded by Slc7a9.
- → prot_Q9QXD1 in the cytosol. prot_Q9QXD1_exchange, encoded by Acox2.
- → prot_Q9QXD6 in the cytosol. prot_Q9QXD6_exchange, encoded by Fbp1.
- → prot_Q9QXE0 in the cytosol. prot_Q9QXE0_exchange, encoded by Hacl1.
- → prot_Q9QXE2 in the cytosol. prot_Q9QXE2_exchange, encoded by Polk.
- → prot_Q9QXE7 in the cytosol. prot_Q9QXE7_exchange, encoded by Tbl1x.
- → prot_Q9QXF8 in the cytosol. prot_Q9QXF8_exchange, encoded by Gnmt.
- → prot_Q9QXG4 in the cytosol. prot_Q9QXG4_exchange, encoded by Acss2.
- → prot_Q9QXK2 in the cytosol. prot_Q9QXK2_exchange, encoded by Rad18.
- → prot_Q9QXL8 in the cytosol. prot_Q9QXL8_exchange, encoded by Nme7.
- → prot_Q9QXN5 in the cytosol. prot_Q9QXN5_exchange, encoded by Miox.
- → prot_Q9QXP6 in the cytosol. prot_Q9QXP6_exchange, encoded by Mkrn1.
- → prot_Q9QXQ1 in the cytosol. prot_Q9QXQ1_exchange, encoded by Pde7b.
- → prot_Q9QXX3 in the cytosol. prot_Q9QXX3_exchange, encoded by Pla2g10.
- → prot_Q9QY01 in the cytosol. prot_Q9QY01_exchange, encoded by Ulk2.
- → prot_Q9QY30 in the cytosol. prot_Q9QY30_exchange, encoded by Abcb11.
- → prot_Q9QY36 in the cytosol. prot_Q9QY36_exchange, encoded by Naa10.
- → prot_Q9QY39 in the cytosol. prot_Q9QY39_exchange, encoded by Pdzd4.
- → prot_Q9QY40 in the cytosol. prot_Q9QY40_exchange, encoded by Plxnb3.
- → prot_Q9QY76 in the cytosol. prot_Q9QY76_exchange, encoded by Vapb.
- → prot_Q9QY80 in the cytosol. prot_Q9QY80_exchange, encoded by Hacd1.
- → prot_Q9QY81 in the cytosol. prot_Q9QY81_exchange, encoded by Nup210.
- → prot_Q9QY93 in the cytosol. prot_Q9QY93_exchange, encoded by Dctpp1.
- → prot_Q9QYF1 in the cytosol. prot_Q9QYF1_exchange, encoded by Rdh11.
- → prot_Q9QYJ1 in the cytosol. prot_Q9QYJ1_exchange, encoded by St6galnac5.
- → prot_Q9QYK4 in the cytosol. prot_Q9QYK4_exchange, encoded by Hs6st3.
- → prot_Q9QYK5 in the cytosol. prot_Q9QYK5_exchange, encoded by Hs6st1.
- → prot_Q9QYK9 in the cytosol. prot_Q9QYK9_exchange, encoded by Pnck.
- → prot_Q9QYR7 in the cytosol. prot_Q9QYR7_exchange, encoded by Acot3.
- → prot_Q9QYR9 in the cytosol. prot_Q9QYR9_exchange, encoded by Acot2.
- → prot_Q9QYT7 in the cytosol. prot_Q9QYT7_exchange, encoded by Pigq.
- → prot_Q9QYY9 in the cytosol. prot_Q9QYY9_exchange, encoded by Adh4.
- → prot_Q9QZ05 in the cytosol. prot_Q9QZ05_exchange, encoded by Eif2ak4.
- → prot_Q9QZ08 in the cytosol. prot_Q9QZ08_exchange, encoded by Nagk.
- → prot_Q9QZ25 in the cytosol. prot_Q9QZ25_exchange, encoded by Vnn3.
- → prot_Q9QZ39 in the cytosol. prot_Q9QZ39_exchange, encoded by St6galnac1.
- → prot_Q9QZ67 in the cytosol. prot_Q9QZ67_exchange, encoded by Ppm1d.
- → prot_Q9QZ82 in the cytosol. prot_Q9QZ82_exchange, encoded by Cyp11a1.
- → prot_Q9QZ88 in the cytosol. prot_Q9QZ88_exchange, encoded by Vps29.
- → prot_Q9QZA0 in the cytosol. prot_Q9QZA0_exchange, encoded by Car5b.
- → prot_Q9QZH3 in the cytosol. prot_Q9QZH3_exchange, encoded by Ppie.
- → prot_Q9QZL0 in the cytosol. prot_Q9QZL0_exchange, encoded by Ripk3.
- → prot_Q9QZL6 in the cytosol. prot_Q9QZL6_exchange, encoded by Usp21.
- → prot_Q9QZM2 in the cytosol. prot_Q9QZM2_exchange, encoded by Polg2.
- → prot_Q9QZM3 in the cytosol. prot_Q9QZM3_exchange, encoded by Clcf1.
- → prot_Q9QZR0 in the cytosol. prot_Q9QZR0_exchange, encoded by Rnf25.
- → prot_Q9QZR5 in the cytosol. prot_Q9QZR5_exchange, encoded by Hipk2.
- → prot_Q9QZS5 in the cytosol. prot_Q9QZS5_exchange, encoded by Sgk2.
- → prot_Q9QZS6 in the cytosol. prot_Q9QZS6_exchange, encoded by Hs3st3b1.
- → prot_Q9QZT4 in the cytosol. prot_Q9QZT4_exchange, encoded by Pla2g2f.
- → prot_Q9QZU9 in the cytosol. prot_Q9QZU9_exchange, encoded by Ube2l6.
- → prot_Q9QZW0 in the cytosol. prot_Q9QZW0_exchange, encoded by Atp11c.
- → prot_Q9QZX7 in the cytosol. prot_Q9QZX7_exchange, encoded by Srr.
- → prot_Q9R008 in the cytosol. prot_Q9R008_exchange, encoded by Mvk.
- → prot_Q9R013 in the cytosol. prot_Q9R013_exchange, encoded by Ctsf.
- → prot_Q9R049 in the cytosol. prot_Q9R049_exchange, encoded by Amfr.
- → prot_Q9R062 in the cytosol. prot_Q9R062_exchange, encoded by Gyg.
- → prot_Q9R088 in the cytosol. prot_Q9R088_exchange, encoded by Tk2.
- → prot_Q9R092 in the cytosol. prot_Q9R092_exchange, encoded by Hsd17b6.
- → prot_Q9R0A5 in the cytosol. prot_Q9R0A5_exchange, encoded by Nek3.
- → prot_Q9R0B9 in the cytosol. prot_Q9R0B9_exchange, encoded by Plod2.
- → prot_Q9R0E1 in the cytosol. prot_Q9R0E1_exchange, encoded by Plod3.
- → prot_Q9R0E2 in the cytosol. prot_Q9R0E2_exchange, encoded by Plod1.
- → prot_Q9R0H0 in the cytosol. prot_Q9R0H0_exchange, encoded by Acox1.
- → prot_Q9R0K7 in the cytosol. prot_Q9R0K7_exchange, encoded by Atp2b2.
- → prot_Q9R0M5 in the cytosol. prot_Q9R0M5_exchange, encoded by Tpk1.
- → prot_Q9R0N0 in the cytosol. prot_Q9R0N0_exchange, encoded by Galk1.
- → prot_Q9R0P3 in the cytosol. prot_Q9R0P3_exchange, encoded by Esd.
- → prot_Q9R0P6 in the cytosol. prot_Q9R0P6_exchange, encoded by Sec11a.
- → prot_Q9R0T8 in the cytosol. prot_Q9R0T8_exchange, encoded by Ikbke.
- → prot_Q9R0X4 in the cytosol. prot_Q9R0X4_exchange, encoded by Acot9.
- → prot_Q9R0Y5 in the cytosol. prot_Q9R0Y5_exchange, encoded by Ak1.
- → prot_Q9R111 in the cytosol. prot_Q9R111_exchange, encoded by Gda.
- → prot_Q9R117 in the cytosol. prot_Q9R117_exchange, encoded by Tyk2.
- → prot_Q9R123 in the cytosol. prot_Q9R123_exchange, encoded by Naa80.
- → prot_Q9R144 in the cytosol. prot_Q9R144_exchange, encoded by Prmt2.
- → prot_Q9R1A8 in the cytosol. prot_Q9R1A8_exchange, encoded by Cop1.
- → prot_Q9R1A9 in the cytosol. prot_Q9R1A9_exchange, encoded by Trex2.
- → prot_Q9R1C6 in the cytosol. prot_Q9R1C6_exchange, encoded by Dgke.
- → prot_Q9R1E6 in the cytosol. prot_Q9R1E6_exchange, encoded by Enpp2.
- → prot_Q9R1I1 in the cytosol. prot_Q9R1I1_exchange, encoded by Chst4.
- → prot_Q9R1J0 in the cytosol. prot_Q9R1J0_exchange, encoded by Nsdhl.
- → prot_Q9R1L5 in the cytosol. prot_Q9R1L5_exchange, encoded by Mast1.
- → prot_Q9R1S3 in the cytosol. prot_Q9R1S3_exchange, encoded by Pign.
- → prot_Q9R1T2 in the cytosol. prot_Q9R1T2_exchange, encoded by Sae1.
- → prot_Q9R1W3 in the cytosol. prot_Q9R1W3_exchange, encoded by Rnf103.
- → prot_Q9R1X5 in the cytosol. prot_Q9R1X5_exchange, encoded by Abcc5.
- → prot_Q9R1Z7 in the cytosol. prot_Q9R1Z7_exchange, encoded by Pts.
- → prot_Q9R2B6 in the cytosol. prot_Q9R2B6_exchange, encoded by St6galnac4.
- → prot_Q9WTK2 in the cytosol. prot_Q9WTK2_exchange, encoded by Cdyl.
- → prot_Q9WTK3 in the cytosol. prot_Q9WTK3_exchange, encoded by Gpaa1.
- → prot_Q9WTK7 in the cytosol. prot_Q9WTK7_exchange, encoded by Stk11.
- → prot_Q9WTL4 in the cytosol. prot_Q9WTL4_exchange, encoded by Insrr.
- → prot_Q9WTL7 in the cytosol. prot_Q9WTL7_exchange, encoded by Lypla2.
- → prot_Q9WTN0 in the cytosol. prot_Q9WTN0_exchange, encoded by Ggps1.
- → prot_Q9WTN3 in the cytosol. prot_Q9WTN3_exchange, encoded by Srebf1.
- → prot_Q9WTP6 in the cytosol. prot_Q9WTP6_exchange, encoded by Ak2.
- → prot_Q9WTP7 in the cytosol. prot_Q9WTP7_exchange, encoded by Ak3.
- → prot_Q9WTR2 in the cytosol. prot_Q9WTR2_exchange, encoded by Map3k6.
- → prot_Q9WTS2 in the cytosol. prot_Q9WTS2_exchange, encoded by Fut8.
- → prot_Q9WTU6 in the cytosol. prot_Q9WTU6_exchange, encoded by Mapk9.
- → prot_Q9WTV6 in the cytosol. prot_Q9WTV6_exchange, encoded by Usp18.
- → prot_Q9WU00 in the cytosol. prot_Q9WU00_exchange, encoded by Nrf1.
- → prot_Q9WU19 in the cytosol. prot_Q9WU19_exchange, encoded by Hao1.
- → prot_Q9WU20 in the cytosol. prot_Q9WU20_exchange, encoded by Mthfr.
- → prot_Q9WU22 in the cytosol. prot_Q9WU22_exchange, encoded by Ptpn4.
- → prot_Q9WU42 in the cytosol. prot_Q9WU42_exchange, encoded by Ncor2.
- → prot_Q9WU56 in the cytosol. prot_Q9WU56_exchange, encoded by Pus1.
- → prot_Q9WU65 in the cytosol. prot_Q9WU65_exchange, encoded by Gk2.
- → prot_Q9WU79 in the cytosol. prot_Q9WU79_exchange, encoded by Prodh.
- → prot_Q9WUA2 in the cytosol. prot_Q9WUA2_exchange, encoded by Farsb.
- → prot_Q9WUA3 in the cytosol. prot_Q9WUA3_exchange, encoded by Pfkp.
- → prot_Q9WUA5 in the cytosol. prot_Q9WUA5_exchange, encoded by Epm2a.
- → prot_Q9WUA6 in the cytosol. prot_Q9WUA6_exchange, encoded by Akt3.
- → prot_Q9WUB3 in the cytosol. prot_Q9WUB3_exchange, encoded by Pygm.
- → prot_Q9WUD1 in the cytosol. prot_Q9WUD1_exchange, encoded by Stub1.
- → prot_Q9WUI1 in the cytosol. prot_Q9WUI1_exchange, encoded by Mapk11.
- → prot_Q9WUL6 in the cytosol. prot_Q9WUL6_exchange, encoded by Map3k14.
- → prot_Q9WUM5 in the cytosol. prot_Q9WUM5_exchange, encoded by Suclg1.
- → prot_Q9WUN2 in the cytosol. prot_Q9WUN2_exchange, encoded by Tbk1.
- → prot_Q9WUP4 in the cytosol. prot_Q9WUP4_exchange, encoded by Srd5a3.
- → prot_Q9WUR2 in the cytosol. prot_Q9WUR2_exchange, encoded by Eci2.
- → prot_Q9WUR9 in the cytosol. prot_Q9WUR9_exchange, encoded by Ak4.
- → prot_Q9WUT3 in the cytosol. prot_Q9WUT3_exchange, encoded by Rps6ka2.
- → prot_Q9WUU7 in the cytosol. prot_Q9WUU7_exchange, encoded by Ctsz.
- → prot_Q9WUV2 in the cytosol. prot_Q9WUV2_exchange, encoded by St6galnac3.
- → prot_Q9WUZ9 in the cytosol. prot_Q9WUZ9_exchange, encoded by Entpd5.
- → prot_Q9WV07 in the cytosol. prot_Q9WV07_exchange, encoded by Aloxe3.
- → prot_Q9WV27 in the cytosol. prot_Q9WV27_exchange, encoded by Atp1a4.
- → prot_Q9WV54 in the cytosol. prot_Q9WV54_exchange, encoded by Asah1.
- → prot_Q9WV55 in the cytosol. prot_Q9WV55_exchange, encoded by Vapa.
- → prot_Q9WV66 in the cytosol. prot_Q9WV66_exchange, encoded by Marchf7.
- → prot_Q9WV68 in the cytosol. prot_Q9WV68_exchange, encoded by Decr2.
- → prot_Q9WV84 in the cytosol. prot_Q9WV84_exchange, encoded by Nme4.
- → prot_Q9WV85 in the cytosol. prot_Q9WV85_exchange, encoded by Nme3.
- → prot_Q9WVB6 in the cytosol. prot_Q9WVB6_exchange, encoded by Lenep.
- → prot_Q9WVC6 in the cytosol. prot_Q9WVC6_exchange, encoded by Sgk1.
- → prot_Q9WVE0 in the cytosol. prot_Q9WVE0_exchange, encoded by Aicda.
- → prot_Q9WVF6 in the cytosol. prot_Q9WVF6_exchange, encoded by Pla2g2d.
- → prot_Q9WVG5 in the cytosol. prot_Q9WVG5_exchange, encoded by Lipg.
- → prot_Q9WVG6 in the cytosol. prot_Q9WVG6_exchange, encoded by Carm1.
- → prot_Q9WVK5 in the cytosol. prot_Q9WVK5_exchange, encoded by B4galt6.
- → prot_Q9WVK8 in the cytosol. prot_Q9WVK8_exchange, encoded by Cyp46a1.
- → prot_Q9WVL0 in the cytosol. prot_Q9WVL0_exchange, encoded by Gstz1.
- → prot_Q9WVL4 in the cytosol. prot_Q9WVL4_exchange, encoded by Grk1.
- → prot_Q9WVL6 in the cytosol. prot_Q9WVL6_exchange, encoded by Extl3.
- → prot_Q9WVM8 in the cytosol. prot_Q9WVM8_exchange, encoded by Aadat.
- → prot_Q9WVP6 in the cytosol. prot_Q9WVP6_exchange, encoded by Papolb.
- → prot_Q9WVQ5 in the cytosol. prot_Q9WVQ5_exchange, encoded by Apip.
- → prot_Q9WVS4 in the cytosol. prot_Q9WVS4_exchange, encoded by Mok.
- → prot_Q9WVS6 in the cytosol. prot_Q9WVS6_exchange, encoded by Prkn.
- → prot_Q9WVS7 in the cytosol. prot_Q9WVS7_exchange, encoded by Map2k5.
- → prot_Q9WVS8 in the cytosol. prot_Q9WVS8_exchange, encoded by Mapk7.
- → prot_Q9WVT6 in the cytosol. prot_Q9WVT6_exchange, encoded by Car14.
- → prot_Q9Z0E8 in the cytosol. prot_Q9Z0E8_exchange, encoded by Slc22a5.
- → prot_Q9Z0F0 in the cytosol. prot_Q9Z0F0_exchange, encoded by B3galt4.
- → prot_Q9Z0F5 in the cytosol. prot_Q9Z0F5_exchange, encoded by Ch25h.
- → prot_Q9Z0F6 in the cytosol. prot_Q9Z0F6_exchange, encoded by Rad9a.
- → prot_Q9Z0G2 in the cytosol. prot_Q9Z0G2_exchange, encoded by Srpk3.
- → prot_Q9Z0H0 in the cytosol. prot_Q9Z0H0_exchange, encoded by Cdc7.
- → prot_Q9Z0J4 in the cytosol. prot_Q9Z0J4_exchange, encoded by Nos1.
- → prot_Q9Z0K8 in the cytosol. prot_Q9Z0K8_exchange, encoded by Vnn1.
- → prot_Q9Z0L8 in the cytosol. prot_Q9Z0L8_exchange, encoded by Ggh.
- → prot_Q9Z0M5 in the cytosol. prot_Q9Z0M5_exchange, encoded by Lipa.
- → prot_Q9Z0M9 in the cytosol. prot_Q9Z0M9_exchange, encoded by Il18bp.
- → prot_Q9Z0R9 in the cytosol. prot_Q9Z0R9_exchange, encoded by Fads2.
- → prot_Q9Z0S1 in the cytosol. prot_Q9Z0S1_exchange, encoded by Bpnt1.
- → prot_Q9Z0W3 in the cytosol. prot_Q9Z0W3_exchange, encoded by Nup160.
- → prot_Q9Z0X4 in the cytosol. prot_Q9Z0X4_exchange, encoded by Pde3a.
- → prot_Q9Z0Y2 in the cytosol. prot_Q9Z0Y2_exchange, encoded by Pla2g1b.
- → prot_Q9Z0Z4 in the cytosol. prot_Q9Z0Z4_exchange, encoded by Heph.
- → prot_Q9Z110 in the cytosol. prot_Q9Z110_exchange, encoded by Aldh18a1.
- → prot_Q9Z120 in the cytosol. prot_Q9Z120_exchange, encoded by Mettl1.
- → prot_Q9Z127 in the cytosol. prot_Q9Z127_exchange, encoded by Slc7a5.
- → prot_Q9Z138 in the cytosol. prot_Q9Z138_exchange, encoded by Ror2.
- → prot_Q9Z139 in the cytosol. prot_Q9Z139_exchange, encoded by Ror1.
- → prot_Q9Z148 in the cytosol. prot_Q9Z148_exchange, encoded by Ehmt2.
- → prot_Q9Z176 in the cytosol. prot_Q9Z176_exchange, encoded by Ppp2r3a.
- → prot_Q9Z183 in the cytosol. prot_Q9Z183_exchange, encoded by Padi4.
- → prot_Q9Z184 in the cytosol. prot_Q9Z184_exchange, encoded by Padi3.
- → prot_Q9Z185 in the cytosol. prot_Q9Z185_exchange, encoded by Padi1.
- → prot_Q9Z186 in the cytosol. prot_Q9Z186_exchange, encoded by G6pc2.
- → prot_Q9Z188 in the cytosol. prot_Q9Z188_exchange, encoded by Dyrk1b.
- → prot_Q9Z191 in the cytosol. prot_Q9Z191_exchange, encoded by Eya4.
- → prot_Q9Z1B3 in the cytosol. prot_Q9Z1B3_exchange, encoded by Plcb1.
- → prot_Q9Z1B7 in the cytosol. prot_Q9Z1B7_exchange, encoded by Mapk13.
- → prot_Q9Z1E4 in the cytosol. prot_Q9Z1E4_exchange, encoded by Gys1.
- → prot_Q9Z1F9 in the cytosol. prot_Q9Z1F9_exchange, encoded by Uba2.
- → prot_Q9Z1J2 in the cytosol. prot_Q9Z1J2_exchange, encoded by Nek4.
- → prot_Q9Z1M4 in the cytosol. prot_Q9Z1M4_exchange, encoded by Rps6kb2.
- → prot_Q9Z1P8 in the cytosol. prot_Q9Z1P8_exchange, encoded by Angptl4.
- → prot_Q9Z1Q9 in the cytosol. prot_Q9Z1Q9_exchange, encoded by Vars.
- → prot_Q9Z1S0 in the cytosol. prot_Q9Z1S0_exchange, encoded by Bub1b.
- → prot_Q9Z1T6 in the cytosol. prot_Q9Z1T6_exchange, encoded by Pikfyve.
- → prot_Q9Z1W8 in the cytosol. prot_Q9Z1W8_exchange, encoded by Atp12a.
- → prot_Q9Z1W9 in the cytosol. prot_Q9Z1W9_exchange, encoded by Stk39.
- → prot_Q9Z1X2 in the cytosol. prot_Q9Z1X2_exchange, encoded by Ptdss2.
- → prot_Q9Z1Y9 in the cytosol. prot_Q9Z1Y9_exchange, encoded by Dio2.
- → prot_Q9Z211 in the cytosol. prot_Q9Z211_exchange, encoded by Pex11a.
- → prot_Q9Z222 in the cytosol. prot_Q9Z222_exchange, encoded by B3GNT2 [unknown_8].
- → prot_Q9Z223 in the cytosol. prot_Q9Z223_exchange, encoded by Mocs2.
- → prot_Q9Z247 in the cytosol. prot_Q9Z247_exchange, encoded by Fkbp9.
- → prot_Q9Z255 in the cytosol. prot_Q9Z255_exchange, encoded by Ube2a.
- → prot_Q9Z265 in the cytosol. prot_Q9Z265_exchange, encoded by Chek2.
- → prot_Q9Z275 in the cytosol. prot_Q9Z275_exchange, encoded by Rlbp1.
- → prot_Q9Z280 in the cytosol. prot_Q9Z280_exchange, encoded by Pld1.
- → prot_Q9Z2A0 in the cytosol. prot_Q9Z2A0_exchange, encoded by Pdk1.
- → prot_Q9Z2A5 in the cytosol. prot_Q9Z2A5_exchange, encoded by Ate1.
- → prot_Q9Z2A7 in the cytosol. prot_Q9Z2A7_exchange, encoded by Dgat1.
- → prot_Q9Z2A9 in the cytosol. prot_Q9Z2A9_exchange, encoded by Ggt5.
- → prot_Q9Z2B5 in the cytosol. prot_Q9Z2B5_exchange, encoded by Eif2ak3.
- → prot_Q9Z2B9 in the cytosol. prot_Q9Z2B9_exchange, encoded by Rps6ka4.
- → prot_Q9Z2C4 in the cytosol. prot_Q9Z2C4_exchange, encoded by Mtmr1.
- → prot_Q9Z2C5 in the cytosol. prot_Q9Z2C5_exchange, encoded by Mtm1.
- → prot_Q9Z2C9 in the cytosol. prot_Q9Z2C9_exchange, encoded by Mtmr7.
- → prot_Q9Z2D1 in the cytosol. prot_Q9Z2D1_exchange, encoded by Mtmr2.
- → prot_Q9Z2E3 in the cytosol. prot_Q9Z2E3_exchange, encoded by Ern2.
- → prot_Q9Z2E9 in the cytosol. prot_Q9Z2E9_exchange, encoded by Bscl2.
- → prot_Q9Z2G9 in the cytosol. prot_Q9Z2G9_exchange, encoded by Htatip2.
- → prot_Q9Z2I2 in the cytosol. prot_Q9Z2I2_exchange, encoded by Fkbp1b.
- → prot_Q9Z2I8 in the cytosol. prot_Q9Z2I8_exchange, encoded by Suclg2.
- → prot_Q9Z2I9 in the cytosol. prot_Q9Z2I9_exchange, encoded by Sucla2.
- → prot_Q9Z2L6 in the cytosol. prot_Q9Z2L6_exchange, encoded by Minpp1.
- → prot_Q9Z2M7 in the cytosol. prot_Q9Z2M7_exchange, encoded by Pmm2.
- → prot_Q9Z2R9 in the cytosol. prot_Q9Z2R9_exchange, encoded by Eif2ak1.
- → prot_Q9Z2V4 in the cytosol. prot_Q9Z2V4_exchange, encoded by Pck1.
- → prot_Q9Z2W1 in the cytosol. prot_Q9Z2W1_exchange, encoded by Stk25.
- → prot_Q9Z2Y2 in the cytosol. prot_Q9Z2Y2_exchange, encoded by B4galt2.
- → prot_Q9Z2Z9 in the cytosol. prot_Q9Z2Z9_exchange, encoded by Gfpt2.
- → prot_Q9Z324 in the cytosol. prot_Q9Z324_exchange, encoded by Dpm2.